A KEGG organism pathway
Organism: Ehrlichia ruminantium Welgevonden (South Africa) (Prokaryotes > Bacteria > Alphaproteobacteria > Ehrlichia)
The steps and any description are KEGG's general ones. This genome's genes are matched to them by orthology.

Interactions and regulation (reference wiring, genes placed by orthology)
* Key: -> activation, -| inhibition, => induced expression, =| repressed expression, --- binding, -+- dissociation, ..> indirect effect, -/- lost interaction, ... state change.
* Erum7640 [thiS] -> probable_thiF

Genes
* iscS (Erum4150): cysteine desulfurase [K04487; EC 2.8.1.7]
* Erum4140: hypothetical protein [K04487; EC 2.8.1.7]
* trmU (Erum2230): tRNA (5-methylaminomethyl-2-thiouridylate)-methyltransferase [K00566; EC 2.8.1.13]
* Erum7640: putative thiamin S protein [K03154]
* probable_thiF (Erum8480): putative adenylyltransferase ThiF [K03148; EC 2.7.7.73]

Name of this pathway: Sulfur relay system - Ehrlichia ruminantium Welgevonden (South Africa)
KEGG pathway eru04122
Class: Genetic Information Processing > Folding, sorting and degradation

Ubiquitin and ubiquitin-like proteins (Ubls) are signalling messengers that control many cellular functions, such as cell proliferation, apoptosis, and DNA repair. It is suggested that Ub-protein modification evolved from prokaryotic sulfurtransfer systems. Molybdenum cofactor (Moco) and thiamin are sulfur-containing cofactors whose biosynthesis includes a key sulfur transfer step that uses unique sulfur carrier proteins, MoaD and ThiS. Ubiquitin, MoaD, and ThiS are all structurally related proteins whose C-termini are activated through adenylation by homologous E1-like enzymes. s2T biosynthesis may share similar chemistry with Moco and thiamin synthesis. In Saccharomyces cerevisiae, Urm1 and Uba4 function as part of a ubl protein conjugation system, though they have sequence homology to bacterial sulfur-transfer enzymes and the ability to function in sulfur transfer.
